One subsystem of output_orthofinder_from_HS (PaulineGHG/aucomana), a genome-scale metabolic model of an organism or community that the file does not name: 4 reactions and 6 genes.

reaction | equation | compartment | EC | gene rule | PMID
long-chain-fatty-acid--CoA ligase | stearate + CoA + ATP → stearoyl-CoA + AMP + diphosphate | cytosol | - | SF1423 | -
3-oxo-stearoyl-[acyl-carrier protein] synthase | a palmitoyl-[acp] + a malonyl-[acp] + H+ → a 3-oxooctadecanoyl-[acp] + CO2 + a soluble [acyl-carrier protein] | cytosol | - | (SF1099) or (SF2399) or (SF1095) | -
3-oxo-stearoyl-[acyl-carrier protein] reductase | a 3-oxooctadecanoyl-[acp] + NADPH + H+ → a (3R)-3-hydroxyoctadecanoyl-[acp] + NADP+ | cytosol | - | SF1097 | -
trans-octadec-2-enoyl-[acyl-carrier-protein] reductase | a (2E)-octadec-2-enoyl-[acp] + NADH + H+ → a stearoyl-[acp] + NAD+ | cytosol | - | SF1293 | -

Subsystem: stearate biosynthesis II (bacteria and plants)